One subsystem of Path2Models BMID000000140576, a genome-scale metabolic model of Salmonella typhimurium (strain ATCC 68169 / UK-1): 9 reactions and 16 genes.
The model assigns no subsystems; reactions are grouped by the KEGG pathway of their KEGG reaction, so a group may be only a fragment of its pathway. Arrows are two-way because the pipeline did not curate directions.

- H(+) + beta-D-glucose 6-phosphate(2-) + ADP <=> ATP + D-glucopyranose in the intracellular. ATP:D-glucose 6-phosphotransferase (EC 2.7.1.1, 2.7.1.2), encoded by STMUK_2434.
- H(+) + dTDP-4-dehydro-6-deoxy-L-mannose(2-) + NADPH <=> NADP(+) + dTDP-6-deoxy-beta-L-mannose in the intracellular. dTDP-6-deoxy-L-talose:NADP+ 4-oxidoreductase (EC 1.1.1.133, 1.1.1.134), encoded by STMUK_2126 or MetaCyc_GH9O_932_MONOMER.
- dTDP-4-dehydro-6-deoxy-L-mannose(2-) <=> dTDP-4-dehydro-6-deoxy-alpha-D-glucose in the intracellular. dTDP-4-dehydro-6-deoxy-D-glucose 3,5-epimerase (EC 5.1.3.13), encoded by STMUK_2124 or MetaCyc_GH9O_934_MONOMER.
- H2O + dTDP-4-dehydro-6-deoxy-alpha-D-glucose <=> dTDP-alpha-D-glucose in the intracellular. dTDPglucose 4,6-hydro-lyase (EC 4.2.1.46), encoded by STMUK_2127 or STMUK_3908 or MetaCyc_GH9O_931_MONOMER or MetaCyc_GH9O_4857_MONOMER.
- H(+) + diphosphate(3-) + dTDP-alpha-D-glucose <=> H(+) + dTTP(3-) + alpha-D-glucose 1-phosphate(2-) in the intracellular. dTTP:alpha-D-glucose-1-phosphate thymidylyltransferase (EC 2.7.7.24, 2.7.7.33), encoded by STMUK_2125 or MetaCyc_GH9O_4858_MONOMER.
- beta-D-glucose 6-phosphate(2-) <=> alpha-D-glucose 1-phosphate(2-) in the intracellular. alpha-D-Glucose 1-phosphate 1,6-phosphomutase (EC 5.4.2.2, 5.4.2.5), encoded by STMUK_0703.
- H(+) + NADH(2-) + 2,4,6/3,5-pentahydroxycyclohexanone <=> myo-inositol + NAD(+) in the intracellular. myo-Inositol:NAD+ 2-oxidoreductase (EC 1.1.1.18), encoded by STMUK_4411 or STMUK_4418.
- H2O + 1D-myo-inositol 3-phosphate(2-) <=> myo-inositol + phosphate in the intracellular. 1D-myo-Inositol 3-phosphate phosphohydrolase (EC 3.1.3.25), encoded by STMUK_2578 or MetaCyc_GH9O_383_MONOMER.
- beta-D-glucose 6-phosphate(2-) <=> 1D-myo-inositol 3-phosphate(2-) in the intracellular. 1D-myo-inositol-3-phosphate lyase (isomerizing) (EC 5.5.1.4), no gene assigned.

Genes: STMUK_2434, STMUK_2578, MetaCyc_GH9O_383_MONOMER, STMUK_2126, MetaCyc_GH9O_932_MONOMER, STMUK_2124, MetaCyc_GH9O_934_MONOMER, STMUK_2127, STMUK_3908, MetaCyc_GH9O_931_MONOMER, MetaCyc_GH9O_4857_MONOMER, STMUK_2125, MetaCyc_GH9O_4858_MONOMER, STMUK_0703, STMUK_4411, STMUK_4418

Subsystem: Streptomycin biosynthesis